One subsystem of strep_therm (SystemsBioinformatics/dynamic-community-fba), a genome-scale metabolic model of an organism or community that the file does not name: 3 reactions and 3 genes.
The model file names no subsystems; reactions are grouped by the subsystem or pathway that their identifiers have in BiGG, VMH, KEGG or MetaCyc, so a group may be only a fragment of its pathway.

reaction | equation | compartment | EC | gene rule | PMID
citrate synthase | Acetyl CoA + H2O + Oxaloacetate => Citrate + Coenzyme A + H | cytoplasm | 2.3.3.1, 2.3.3.16, 2.3.3.3 | CH8_1347 | -
aconitase | Citrate <=> Isocitrate | cytoplasm | 4.2.1.3 | CH8_1348 | -
isocitrate dehydrogenase (NADP) | Isocitrate + Nicotinamide adenine dinucleotide phosphate <=> 2 Oxoglutarate + CO2 + Nicotinamide adenine dinucleotide phosphate reduced | cytoplasm | - | CH8_1346 | -

Subsystem: Citric Acid Cycle